One subsystem of Model Exported from COBRA Toolbox (emilpaulitz/PCM), a genome-scale metabolic model of an organism or community that the file does not name: 3 reactions and 6 genes.

1. uroporphyrinogen I carboxy-lyase, EC 4.1.1.37
   Uroporphyrinogen I → 4 CO2, carbon dioxide + Coproporphyrinogen I  (chloroplast)
   Genes: LOC120067527 or LOC120081873 or lcl_NC_052355.1_prot_XP_038892977.1_475
   Note: Imported from aragem model, gpr from Uniprot

2. coproporphyrinogen-III:S-adenosyl-L-methionine oxidoreductase(decarboxylating), EC 1.3.98.3
   2 S-Adenosylmethionine + Coproporphyrinogen_III → 2 CO2, carbon dioxide + 2 L-Methionine + Protoporphyrinogen_IX + 2 5'-Deoxyadenosine  (chloroplast)
   Genes: Potri.015G090400 or Potri.012G092900
   Note: Evidence and GPR from Uniprot or BRENDA

3. (2E,6E)-farnesyl-diphosphate:protoheme IX farnesyltranstransferase, EC 2.5.1.141
   H2O, water + 2 H+, proton + [PR010301] trans_trans-Farnesyl_diphosphate + Heme → Diphosphate, Pyrophosphate + Heme O  (chloroplast)
   Genes: Potri.002G216100
   Note: Evidence and GPR from Uniprot or BRENDA

Genes: LOC120067527, LOC120081873, lcl_NC_052355.1_prot_XP_038892977.1_475, Potri.015G090400, Potri.012G092900, Potri.002G216100

Subsystem: Porphyrin metabolism